AGORA2 Escherichia coli KTE14: Citric acid cycle
Organism: Escherichia coli KTE14
24 reactions and 36 genes.

1. aconitase (half-reaction A, Citrate hydro-lyase), EC 4.2.1.3
   Citrate ⇌ cis-Aconitate + H2O  (cytosol)
   Genes: WCS_RS08090 or (WCS_RS01950 and WCS_RS01950)

2. aconitase (half-reaction B, Isocitrate hydro-lyase), EC 4.2.1.3
   cis-Aconitate + H2O ⇌ Isocitrate  (cytosol)
   Genes: WCS_RS08090 or (WCS_RS01950 and WCS_RS01950)

3. isocitrate dehydrogenase NAD irreversible
   Isocitrate + NAD+ → 2-Oxoglutarate + CO2 + NADH  (cytosol)

4. 2-oxoglutarate dehydrogenase, EC 1.2.4.2
   2-Oxoglutarate + H+ + Thiamine diphosphate → 3-Carboxy-1-hydroxypropyl-ThPP + CO2  (cytosol)
   Genes: 1169333.3.5203_13.peg or 1169333.3.566_11.peg or 1169333.3.567_12.peg

5. 3-Carboxy-1-hydroxypropyl-ThPP:lipoamide, EC 1.2.4.2
   3-Carboxy-1-hydroxypropyl-ThPP + lipoamide ⇌ S-Succinyldihydrolipoamide + Thiamine diphosphate  (cytosol)
   Genes: 1169333.3.5203_13.peg or 1169333.3.566_11.peg or 1169333.3.567_12.peg

6. Isocitrate Dehydrogenase (NADP), EC 1.1.1.42
   Isocitrate + NADP+ → 2-Oxoglutarate + CO2 + NADPH  (cytosol)
   Genes: 1169333.3.1156_7.peg

7. Isocitrate lyase, EC 4.1.3.1
   Isocitrate → glyoxylate + Succinate  (cytosol)
   Genes: 1169333.3.4625_41.peg

8. succinate dehydrogenase
   FAD + Succinate → FADH2 + Fumarate  (cytosol)

9. fumarate reductase, EC 1.3.99.1
   Fumarate + Menaquinol 8 → Menaquinone 8 + Succinate  (cytosol)
   Genes: 1169333.3.4780_26.peg or 1169333.3.4781_24.peg

10. succinate dehydrogenase (irreversible) (menaquinone8)
   Menaquinone 8 + Succinate → Fumarate + Menaquinol 8  (cytosol)
   Genes: 1169333.3.561_29.peg or 1169333.3.562_33.peg

11. fumarate reductase, EC 1.3.99.1
   2-Demethylmenaquinol 8 + Fumarate → 2-Demethylmenaquinone 8 + Succinate  (cytosol)
   Genes: 1169333.3.4780_26.peg or 1169333.3.4781_24.peg

12. succinate dehydrogenase (irreversible), EC 1.3.5.2
   Ubiquinone-8 + Succinate → Fumarate + Ubiquinol-8  (cytosol)
   Genes: 1169333.3.561_29.peg or 1169333.3.562_33.peg

13. fumarate reductase, EC 1.3.99.1
   Fumarate + Ubiquinol-8 → Ubiquinone-8 + Succinate  (cytosol)

14. succinyl-CoA synthetase (ADP-forming), EC 6.2.1.5
   ATP + CoA + Succinate ⇌ ADP + phosphate + Succinyl-CoA  (cytosol)
   Genes: 1169333.3.568_21.peg or 1169333.3.569_20.peg

15. succinyl-CoA:enzyme N6-(dihydrolipoyl)lysine S-succinyltransferase, irreversible
   dihydrolipoamide + Succinyl-CoA → S-Succinyldihydrolipoamide + CoA  (cytosol)
   Genes: 1169333.3.5203_13.peg or 1169333.3.566_11.peg or 1169333.3.567_12.peg

16. Fumarase, EC 4.2.1.2
   Fumarate + H2O ⇌ L-malate  (cytosol)
   Genes: 1169333.3.1920_36.peg or 1169333.3.1921_34.peg or 1169333.3.4747_35.peg or 1169333.3.4765_36.peg

17. (S)-Malate:FAD oxidoreductase, irreversible
   FAD + L-malate → FADH2 + Oxaloacetate  (cytosol)
   Genes: WCS_RS19810 or WP_000758077.1

18. Malate Dehydrogenase, EC 1.1.1.299, 1.1.1.37
   L-malate + NAD+ ⇌ H+ + NADH + Oxaloacetate  (cytosol)
   Genes: 1169333.3.3837_38.peg

19. ITP oxaloacetate carboxy lyase adding ITP phosphoenolpyruvate forming, irreversible
   ITP(3-) + Oxaloacetate → CO2 + IDP(3-) + Phosphoenolpyruvate  (cytosol)
   Genes: WCS_RS12475

20. Oxaloacetate synthase, reversible, EC 2.3.3.1, 2.3.3.3, 4.1.3.7
   Citrate + CoA + H+ ⇌ Acetyl-CoA + H2O + Oxaloacetate  (cytosol)
   Genes: 1169333.3.559.peg

21. phosphoenolpyruvate carboxykinase, EC 4.1.1.49
   ATP + Oxaloacetate → ADP + CO2 + Phosphoenolpyruvate  (cytosol)
   Genes: WCS_RS13665

22. malic enzyme (NAD), EC 1.1.1.38
   L-malate + NAD+ → CO2 + NADH + Pyruvate  (cytosol)
   Genes: WCS_RS00845 or WP_000433476.1

23. Citrate Lyase, EC 4.1.3.6
   Citrate → Acetate + Oxaloacetate  (cytosol)
   Genes: WCS_RS05930 or WCS_RS05935 or WCS_RS05925

24. succinate dehyrdogenase, EC 1.3.99.1
   FADH2 + Ubiquinone-8 ⇌ FAD + Ubiquinol-8  (cytosol)
   Genes: ((WCS_RS05440 or WCS_RS09715 or WCS_RS09975 or WP_000775540.1) and (WCS_RS09980 or WCS_RS05435)) or WCS_RS05450 or WCS_RS05445

Genes: 1169333.3.5203_13.peg, 1169333.3.566_11.peg, 1169333.3.567_12.peg, WCS_RS08090, WCS_RS01950, WCS_RS05930, WCS_RS05935, WCS_RS05925, 1169333.3.4780_26.peg, 1169333.3.4781_24.peg, 1169333.3.1920_36.peg, 1169333.3.1921_34.peg, 1169333.3.4747_35.peg, 1169333.3.4765_36.peg, 1169333.3.1156_7.peg, 1169333.3.4625_41.peg, WCS_RS19810, WP_000758077.1, 1169333.3.3837_38.peg, WCS_RS00845, WP_000433476.1, WCS_RS12475, 1169333.3.559.peg, WCS_RS13665, WCS_RS05440, WCS_RS09715, WCS_RS09975, WP_000775540.1, WCS_RS09980, WCS_RS05435, WCS_RS05450, WCS_RS05445, 1169333.3.561_29.peg, 1169333.3.562_33.peg, 1169333.3.568_21.peg, 1169333.3.569_20.peg